A KEGG organism pathway
Organism: Cellulosimicrobium cellulans (Prokaryotes > Bacteria > Actinomycetota > Cellulosimicrobium)
Derived from the reference map by orthology, which does not show that the pathway is active here.

## Reactions
Catechol => 2-Hydroxymuconate semialdehyde. Catechol + Oxygen <=> 2-Hydroxymuconate semialdehyde (R00816, EC 1.13.11.2). Catalysed by catechol 2,3-dioxygenase: CBR64_03005.
Acetaldehyde => Acetyl-CoA. Acetaldehyde + CoA + NAD+ <=> Acetyl-CoA + NADH + H+ (R00228, EC 1.2.1.10). Catalysed by acetaldehyde dehydrogenase / alcohol dehydrogenase: CBR64_01600.
4-Methylcatechol => 2-Hydroxy-5-methyl-cis,cis-muconic semialdehyde. 4-Methylcatechol + Oxygen <=> 2-Hydroxy-5-methyl-cis,cis-muconic semialdehyde (R05295, EC 1.13.11.2). Catalysed by catechol 2,3-dioxygenase: CBR64_03005.
trans-Cinnamate => cis-3-(3-Carboxyethenyl)-3,5-cyclohexadiene-1,2-diol. trans-Cinnamate + Oxygen + NADH + H+ <=> cis-3-(3-Carboxyethenyl)-3,5-cyclohexadiene-1,2-diol + NAD+ (R06783, EC 1.14.12.19). Catalysed by 3-phenylpropionate/trans-cinnamate dioxygenase ferredoxin reductase component: CBR64_04550, CBR64_14155; 3-phenylpropionate/trans-cinnamate dioxygenase ferredoxin component: CBR64_17335.
2-Carboxy-2,5-dihydro-5-oxofuran-2-acetate => 2-Oxo-2,3-dihydrofuran-5-acetate. 2-Carboxy-2,5-dihydro-5-oxofuran-2-acetate <=> 2-Oxo-2,3-dihydrofuran-5-acetate + CO2 (R03470, EC 4.1.1.44). Catalysed by 4-carboxymuconolactone decarboxylase: CBR64_01185, CBR64_08385.
2,3-Dihydroxytoluene => 2-Hydroxy-6-keto-2,4-heptadienoate. 2,3-Dihydroxytoluene + Oxygen <=> 2-Hydroxy-6-keto-2,4-heptadienoate (R04089, EC 1.13.11.2). Catalysed by catechol 2,3-dioxygenase: CBR64_03005.
3-Vinylcatechol => 2-Hydroxy-6-oxoocta-2,4,7-trienoate. 3-Vinylcatechol + Oxygen <=> 2-Hydroxy-6-oxoocta-2,4,7-trienoate (R05404, EC 1.13.11.2). Catalysed by catechol 2,3-dioxygenase: CBR64_03005.
Phenylpropanoate => cis-3-(Carboxy-ethyl)-3,5-cyclo-hexadiene-1,2-diol. Phenylpropanoate + Oxygen + NADH + H+ <=> cis-3-(Carboxy-ethyl)-3,5-cyclo-hexadiene-1,2-diol + NAD+ (R06782, EC 1.14.12.19). Catalysed by 3-phenylpropionate/trans-cinnamate dioxygenase ferredoxin reductase component: CBR64_04550, CBR64_14155; 3-phenylpropionate/trans-cinnamate dioxygenase ferredoxin component: CBR64_17335.
1-Hydroxymethylnaphthalene => 1-Naphthaldehyde. 1-Hydroxymethylnaphthalene + NAD+ <=> 1-Naphthaldehyde + NADH + H+ (R06917, EC 1.1.1.1). Catalysed by acetaldehyde dehydrogenase / alcohol dehydrogenase: CBR64_01600; alcohol dehydrogenase, propanol-preferring: CBR64_16995.
(2-Naphthyl)methanol => 2-Naphthaldehyde. (2-Naphthyl)methanol + NAD+ <=> 2-Naphthaldehyde + NADH + H+ (R06927, EC 1.1.1.1). Catalysed by acetaldehyde dehydrogenase / alcohol dehydrogenase: CBR64_01600; alcohol dehydrogenase, propanol-preferring: CBR64_16995.

This pathway is Degradation of aromatic compounds - Cellulosimicrobium cellulans.
KEGG pathway cceu01220
Class: Pathway map
